A KEGG organism pathway
Organism: Brevundimonas sp. GW460-12-10-14-LB2 (Prokaryotes > Bacteria > Alphaproteobacteria > Brevundimonas)
Derived from the reference map by orthology, which does not show that the pathway is active here.

Reactions:
* L-Aspartate => 4-Phospho-L-aspartate. ATP + L-Aspartate <=> ADP + 4-Phospho-L-aspartate (R00480, EC 2.7.2.4). Catalysed by aspartate kinase: A4249_14495.
* Sulfate => Adenylyl sulfate. ATP + Sulfate <=> Diphosphate + Adenylyl sulfate (R00529, EC 2.7.7.4). Catalysed by bifunctional enzyme CysN/CysC: A4249_15305; sulfate adenylyltransferase subunit 2: A4249_15310.
* Pyruvate + L-Aspartate 4-semialdehyde => (2S,4S)-4-Hydroxy-2,3,4,5-tetrahydrodipicolinate. L-Aspartate 4-semialdehyde + Pyruvate <=> (2S,4S)-4-Hydroxy-2,3,4,5-tetrahydrodipicolinate + H2O (R10147, EC 4.3.3.7). Catalysed by 4-hydroxy-tetrahydrodipicolinate synthase: A4249_05480.
* (2S,4S)-4-Hydroxy-2,3,4,5-tetrahydrodipicolinate => 2,3,4,5-Tetrahydrodipicolinate. 2,3,4,5-Tetrahydrodipicolinate + NAD+ + H2O <=> (2S,4S)-4-Hydroxy-2,3,4,5-tetrahydrodipicolinate + NADH + H+ (R04198, EC 1.17.1.8). Catalysed by 4-hydroxy-tetrahydrodipicolinate reductase: A4249_13650.
* (2S,4S)-4-Hydroxy-2,3,4,5-tetrahydrodipicolinate => 2,3,4,5-Tetrahydrodipicolinate. 2,3,4,5-Tetrahydrodipicolinate + NADP+ + H2O <=> (2S,4S)-4-Hydroxy-2,3,4,5-tetrahydrodipicolinate + NADPH + H+ (R04199, EC 1.17.1.8). Catalysed by 4-hydroxy-tetrahydrodipicolinate reductase: A4249_13650.

Other genes on the map:
* A4249_12350: aspartate-semialdehyde dehydrogenase [K00133; EC 1.2.1.11]
* A4249_12695: aspartate-semialdehyde dehydrogenase [K00133; EC 1.2.1.11]

This pathway is Monobactam biosynthesis - Brevundimonas sp. GW460-12-10-14-LB2.
KEGG pathway brg00261
Class: Metabolism > Biosynthesis of other secondary metabolites
